AAA027E14_SEED_model (celawson87/reverseEcology): Purine metabolism
Organism: an organism or community that the file does not name
20 reactions and 14 genes.
The model file names no subsystems; reactions are grouped by the subsystem or pathway that their identifiers have in BiGG, VMH, KEGG or MetaCyc, so a group may be only a fragment of its pathway.

reaction | equation | compartment | EC | gene rule | PMID
1-(5-Phosphoribosyl)-5-amino-4-carboxyimidazole:L-aspartate ligase | 5'-Phosphoribosyl-4-carboxy-5-aminoimidazole + ATP + L-Aspartate → 2 H+ + Phosphate + ADP + SAICAR | cytosol_0 | 6.3.2.6 | AAA027E14_CDS_67 | -
Adenosine ribohydrolase | H2O + Adenosine ⇌ D-Ribose + Adenine | cytosol_0 | 3.2.2.8 | AAA027E14_CDS_280 | -
Inosine ribohydrolase | Inosine + H2O ⇌ HYXN + D-Ribose | cytosol_0 | 3.2.2.8 | AAA027E14_CDS_280 | -
Guanosine ribohydrolase | H2O + Guanosine ⇌ Guanine + D-Ribose | cytosol_0 | 3.2.2.8 | AAA027E14_CDS_280 | -
Xanthosine ribohydrolase | H2O + Xanthosine ⇌ D-Ribose + XAN | cytosol_0 | 3.2.2.8 | AAA027E14_CDS_280 | -
xanthine:NAD+ oxidoreductase | XAN + H2O + NAD → H+ + Urate + NADH | cytosol_0 | 1.1.1.204 | AAA027E14_CDS_464 and (AAA027E14_CDS_461 or AAA027E14_CDS_466) and AAA027E14_CDS_465 | -
Xanthine:NAD+ oxidoreductase | HYXN + H2O + NAD ⇌ H+ + XAN + NADH | cytosol_0 | 1.1.1.204 | AAA027E14_CDS_464 or (AAA027E14_CDS_461 or AAA027E14_CDS_466) or AAA027E14_CDS_465 | -
XMP:pyrophosphate phosphoribosyltransferase | XAN + PRPP → XMP + PPi | cytosol_0 | 2.4.2.22 | AAA027E14_CDS_695 | -
Xanthosine-5'-phosphate:L-glutamine amido-ligase (AMP-forming) | ATP + XMP + H2O + L-Glutamine → H+ + AMP + GMP + PPi + L-Glutamate | cytosol_0 | 6.3.5.2 | AAA027E14_CDS_265 | -
ATP:(d)GMP phosphotransferase | ATP + GMP ⇌ ADP + GDP | cytosol_0 | 2.7.4.8 | AAA027E14_CDS_166 | -
IMP:NAD+ oxidoreductase | IMP + H2O + NAD ⇌ H+ + XMP + NADH | cytosol_0 | 1.1.1.205 | AAA027E14_CDS_63 | -
GMP:pyrophosphate phosphoribosyltransferase | Guanine + PRPP → GMP + PPi | cytosol_0 | 2.4.2.7 | AAA027E14_CDS_695 | -
5-Phosphoribosylamine:pyrophosphate phosphoribosyltransferase | H2O + L-Glutamine + PRPP → 5-Phosphoribosylamine + PPi + L-Glutamate | cytosol_0 | 2.4.2.14 | AAA027E14_CDS_66 | -
10-Formyltetrahydrofolate:5'-phosphoribosylglycinamide | 10-Formyltetrahydrofolate + GAR ⇌ H+ + Tetrahydrofolate + N-Formyl-GAR | cytosol_0 | 2.1.2.2 | AAA027E14_CDS_64 | -
5'-Phosphoribosylformylglycinamide:L-glutamine amido-ligase | ATP + H2O + L-Glutamine + N-Formyl-GAR → H+ + 5'-Phosphoribosylformylglycinamidine + Phosphate + L-Glutamate + ADP | cytosol_0 | 6.3.5.3 | unknown genes and AAA027E14_CDS_68 | -
2-(Formamido)-N1-(5-phosphoribosyl)acetamidine cyclo-ligase | ATP + 5'-Phosphoribosylformylglycinamidine ⇌ H+ + Phosphate + ADP + AIR | cytosol_0 | 6.3.3.1 | AAA027E14_CDS_65 | -
ATP:(d)GMP phosphotransferase | dGMP + ATP ⇌ dGDP + ADP | cytosol_0 | 2.7.4.8 | AAA027E14_CDS_166 | -
ATP phosphohydrolase (protein-secreting) | ATP + H2O → H+ + Phosphate + ADP | cytosol_0 | 3.6.3.50 | unknown gene | -
rxn04457 | H+ + 5-Hydroxy-2-oxo-4-ureido-2,5-dihydro-1H-imidazole-5-carboxylate → CO2 + (R)-Allantoin | cytosol_0 | - | unknown gene | -
rxn04456 | H+ + 5-Hydroxy-2-oxo-4-ureido-2,5-dihydro-1H-imidazole-5-carboxylate → Allantoin + CO2 | cytosol_0 | 4.1.1.- | unknown gene | -

Genes: AAA027E14_CDS_65, AAA027E14_CDS_695, AAA027E14_CDS_166, AAA027E14_CDS_67, AAA027E14_CDS_464, AAA027E14_CDS_461, AAA027E14_CDS_466, AAA027E14_CDS_465, AAA027E14_CDS_68, AAA027E14_CDS_280, AAA027E14_CDS_265, AAA027E14_CDS_66, AAA027E14_CDS_63, AAA027E14_CDS_64